AGORA2 Pseudomonas stutzeri RCH2: Pentose phosphate pathway
Organism: Pseudomonas stutzeri RCH2
20 reactions and 22 genes.
Reactions are grouped by the subsystem they have in other AGORA2 strains.

reaction | equation | compartment | EC | gene rule | PMID
Sedoheptulose 1,7-bisphosphate D-glyceraldehyde-3-phosphate-lyase | Sedoheptulose 1,7-bisphosphate <-> Dihydroxyacetone phosphate + D-Erythrose 4-phosphate | cytoplasm | 4.1.2.13 | PSEST_RS01650 | -
Transaldolase | Glyceraldehyde 3-phosphate + Sedoheptulose 7-phosphate <-> D-Erythrose 4-phosphate + D-Fructose 6-phosphate | cytoplasm | 2.2.1.2 | 644801.3.2643_41.peg | -
Transketolase | D-Erythrose 4-phosphate + D-xylulose 5-phosphate(2-) <-> D-Fructose 6-phosphate + Glyceraldehyde 3-phosphate | cytoplasm | 2.2.1.1 | 644801.3.329_42.peg | -
2-dehydro-3-deoxy-D-gluconate-6-phosphate | 2-Dehydro-3-deoxy-D-gluconate 6-phosphate <-> Glyceraldehyde 3-phosphate + Pyruvate | cytoplasm | 4.1.2.14 | 644801.3.1951_1.peg | -
Transketolase | alpha-D-Ribose 5-phosphate + D-xylulose 5-phosphate(2-) <-> Glyceraldehyde 3-phosphate + Sedoheptulose 7-phosphate | cytoplasm | 2.2.1.1 | 644801.3.329_42.peg | -
beta-D-Glucose-6-phosphateNADP+ 1-oxoreductase | beta-D-glucose 6-phosphate + NADP+ <-> 6-phospho-D-glucono-1,5-lactone + H+ + NADPH | cytoplasm | 1.1.1.49 | 644801.3.1949_46.peg or 644801.3.3985_46.peg or 644801.3.834_46.peg | -
Glucose 6-Phosphate Dehydrogenase | D-Glucose 6-phosphate + NADP+ <-> 6-phospho-D-glucono-1,5-lactone + H+ + NADPH | cytoplasm | 1.1.1.363, 1.1.1.49 | 644801.3.1949_46.peg or 644801.3.3985_46.peg or 644801.3.834_46.peg | -
6-Phosphogluconolactonase | 6-phospho-D-glucono-1,5-lactone + H2O -> 6-Phospho-D-gluconate + H+ | cytoplasm | 3.1.1.31 | 644801.3.1950_31.peg or 644801.3.835_31.peg | -
6-phosphogluconate dehydratase | 6-Phospho-D-gluconate -> 2-Dehydro-3-deoxy-D-gluconate 6-phosphate + H2O | cytoplasm | 4.2.1.12 | 644801.3.1852_2.peg or 644801.3.831_2.peg | -
Glucose dehydrogenase (ubiquinone-8 as acceptor), periplasmatic | D-glucose [periplasm] + H2O [periplasm] + Ubiquinone-8 [cytoplasm] -> D-gluconate [periplasm] + H+ [periplasm] + Ubiquinol-8 [cytoplasm] | several | - | - | -
beta-D-Glucose:NAD+ 1-oxoreductase | beta D-glucose + NAD+ <-> Gluconolactone + H+ + NADH | cytoplasm | 1.1.1.47 | 644801.3.2010_16.peg | -
D-Glucono-1,5-lactone lactonohydrolase | Gluconolactone + H2O <-> D-gluconate + H+ | cytoplasm | 3.1.1.17 | PSEST_RS01805 or PSEST_RS13430 | -
gluconokinase | ATP + D-gluconate -> 6-Phospho-D-gluconate + ADP + H+ | cytoplasm | 2.7.1.12 | PSEST_RS10360 | -
beta-D-Glucose:NADP+ 1-oxoreductase | beta D-glucose + NADP+ <-> Gluconolactone + H+ + NADPH | cytoplasm | 1.1.1.47 | 644801.3.2010_16.peg | -
beta-D-Glucose:quinone 1-oxoreductase (menaquinone), irreversible | beta D-glucose + Menaquinone 8 -> Gluconolactone + Menaquinol 8 | cytoplasm | - | 644801.3.2843_17.peg | -
beta-D-Glucose:quinone 1-oxoreductase (ubiquinone), irreversible | beta D-glucose + Ubiquinone-8 -> Gluconolactone + Ubiquinol-8 | cytoplasm | - | 644801.3.2843_17.peg | -
Phosphoribosylpyrophosphate Synthetase | ATP + alpha-D-Ribose 5-phosphate <-> AMP + H+ + 5-Phospho-alpha-D-ribose 1-diphosphate | cytoplasm | 2.7.6.1 | PSEST_RS05380 or PSEST_RS10840 or PSEST_RS17125 | -
Ribose-5-Phosphate Isomerase | alpha-D-Ribose 5-phosphate <-> D-ribulose 5-phosphate(2-) | cytoplasm | 5.3.1.6 | 644801.3.3764_39.peg | -
Ribulose 5-Phosphate 3-Epimerase | D-ribulose 5-phosphate(2-) <-> D-xylulose 5-phosphate(2-) | cytoplasm | 5.1.3.1 | PSEST_RS17745 | -
D-Xylulose 5-phosphate D-glyceraldehyde-3-phosphate-lyase | phosphate + D-xylulose 5-phosphate(2-) -> Acetyl phosphate + Glyceraldehyde 3-phosphate + H2O | cytoplasm | 4.1.2.22 | PSEST_RS13955 | -

Genes: 644801.3.1951_1.peg, 644801.3.1852_2.peg, 644801.3.831_2.peg, PSEST_RS01650, PSEST_RS01805, PSEST_RS13430, 644801.3.1949_46.peg, 644801.3.3985_46.peg, 644801.3.834_46.peg, PSEST_RS10360, 644801.3.2010_16.peg, 644801.3.2843_17.peg, 644801.3.1950_31.peg, 644801.3.835_31.peg, PSEST_RS05380, PSEST_RS10840, PSEST_RS17125, PSEST_RS17745, 644801.3.3764_39.peg, 644801.3.2643_41.peg, 644801.3.329_42.peg, PSEST_RS13955